Aminobenzoate degradation in an organism or community that the file does not name
Subsystem of S15_minglc_871_04-11-2021 (andreas-wagner-uzh/community-assembly-2022), a genome-scale metabolic model of an organism or community that the file does not name. It holds 6 reactions.
The model file names no subsystems; reactions are grouped by the subsystem or pathway that their identifiers have in BiGG, VMH, KEGG or MetaCyc, so a group may be only a fragment of its pathway.

- ATP + CoA + anth -> PPi + AMP + Anthranilyl-CoA in the cytosol. Anthranilate:CoA ligase (AMP-forming), no gene assigned.
- NADPH + O2 + H+ + anth -> NADP + NH3 + 23dhb in the cytosol. Anthranilate,NADPH:oxygen oxidoreductase (3-hydroxylating,, no gene assigned.
- NADH + O2 + H+ + Vanillate -> H2O + NAD + Formaldehyde + Protocatechuate in the cytosol. vanillate:oxygen oxidoreductase (demethylating), no gene assigned.
- 2 H+ + Hydroxybenzoquinone -> H2O + Chinone in the cytosol. rxn04669, no gene assigned.
- O2 + Tetrahydrobiopterin + (S)-Mandelate <-> H2O + Dihydrobiopterin + (S)-4-Hydroxymandelate in the cytosol. (S)-2-Hydroxy-2-phenylacetate,tetrahydrobiopterin:oxygen, no gene assigned.
- O2 + (S)-4-Hydroxymandelate <-> CO2 + H2O2 + p-Hydroxybenzaldehyde in the cytosol. (S)-2-Hydroxy-2-(4-hydroxyphenyl)acetate:oxygen 1-oxidoreductase, no gene assigned.